Pathway: Nucleotide excision repair - Lawsonia intracellularis PHE/MN1-00
KEGG pathway lip03420
Organism: Lawsonia intracellularis PHE/MN1-00 (Prokaryotes > Bacteria > Thermodesulfobacteriota > Lawsonia)
Genes are placed on KEGG's reference pathway by orthology. The organism may not use every step.
Class: Genetic Information Processing > Replication and repair

Nucleotide excision repair (NER) is a mechanism to recognize and repair bulky DNA damage caused by compounds, environmental carcinogens, and exposure to UV-light. In humans hereditary defects in the NER pathway are linked to at least three diseases: xeroderma pigmentosum (XP), Cockayne syndrome (CS), and trichothiodystrophy (TTD). The repair of damaged DNA involves at least 30 polypeptides within two different sub-pathways of NER known as transcription-coupled repair (TCR-NER) and global genome repair (GGR-NER). TCR refers to the expedited repair of lesions located in the actively transcribed strand of genes by RNA polymerase II (RNAP II). In GGR-NER the first step of damage recognition involves XPC-hHR23B complex together with XPE complex (in prokaryotes, uvrAB complex). The following steps of GGR-NER and TCR-NER are similar.

## Genes
- LI0305: transcription-repair coupling factor (superfamily II helicase) [K03723; EC 5.6.2.4]
- LI1177: excinuclease ABC, A subunit [K03701]
- uvrB (LI0241): Helicase subunit of the DNA excision repair complex [K03702]
- uvrC (LI0701): Nuclease subunit of the excinuclease complex [K03703]
- pcrA (LI0672): Superfamily I DNA and RNA helicases [K03657; EC 5.6.2.4]
- lig (LI0242): NAD-dependent DNA ligase (contains BRCT domain type II) [K01972; EC 6.5.1.2]
